One subsystem of GCF_042847175.1 (pascalaldo/bigg_models_data), a genome-scale metabolic model of an organism or community that the file does not name: 8 reactions and 12 genes.
The model file names no subsystems; reactions are grouped by the subsystem or pathway that their identifiers have in BiGG, VMH, KEGG or MetaCyc, so a group may be only a fragment of its pathway.

1. A6PAG
   ATP + D-Galactose => ADP + D-Galactose 6-phosphate + H+  (cytosol)
   Genes: CLOINNGCF_042847175_04945

2. A6PAG2
   ATP + Beta D-Galactose => ADP + D-Galactose 6-phosphate + H+  (cytosol)
   Genes: CLOINNGCF_042847175_04945

3. ABFPT2
   ATP + Beta-D-fructose => ADP + D-Fructose 6-phosphate + H+  (cytosol)

4. CD6P
   CTP + D-Fructose 6-phosphate => CDP + D-Fructose 1,6-bisphosphate + H+  (cytosol)
   Genes: CLOINNGCF_042847175_04705

5. ID6P
   D-Fructose 6-phosphate + ITP => D-Fructose 1,6-bisphosphate + H+ + IDP  (cytosol)
   Genes: CLOINNGCF_042847175_04705

6. UTP:D-fructose-6-phosphate 1-phosphotransferase EC:2.7.1.11
   D-Fructose 6-phosphate + UTP => D-Fructose 1,6-bisphosphate + H+ + UDP  (cytosol)
   Genes: CLOINNGCF_042847175_04705

7. D Fructose 1 phosphate D glyceraldehyde 3 phosphate lyase, EC 4.1.2.13
   D-Fructose 1-phosphate <=> Dihydroxyacetone phosphate + D-Glyceraldehyde  (cytosol)
   Genes: CLOINNGCF_042847175_03130 or CLOINNGCF_042847175_03300 or CLOINNGCF_042847175_09005 or CLOINNGCF_042847175_10550 or CLOINNGCF_042847175_10905 or CLOINNGCF_042847175_10960 or CLOINNGCF_042847175_18800

8. D sorbitol dehydrogenase  D fructose producing, EC 1.1.1.14, 1.1.1.15
   Nicotinamide adenine dinucleotide + D-Sorbitol => D-Fructose + H+ + Nicotinamide adenine dinucleotide - reduced  (cytosol)
   Genes: CLOINNGCF_042847175_03295 or CLOINNGCF_042847175_03495 or CLOINNGCF_042847175_08860

Genes: CLOINNGCF_042847175_04945, CLOINNGCF_042847175_04705, CLOINNGCF_042847175_03130, CLOINNGCF_042847175_03300, CLOINNGCF_042847175_09005, CLOINNGCF_042847175_10550, CLOINNGCF_042847175_10905, CLOINNGCF_042847175_10960, CLOINNGCF_042847175_18800, CLOINNGCF_042847175_03295, CLOINNGCF_042847175_03495, CLOINNGCF_042847175_08860

Subsystem: Fructose and mannose metabolism